210.8698 (emmamglass/Bacterial_Pathogens_GENRE_Database): Citrate cycle (TCA cycle)
Organism: Helicobacter pylori
8 reactions and 9 genes.
The model file names no subsystems; reactions are grouped by the subsystem or pathway that their identifiers have in BiGG, VMH, KEGG or MetaCyc, so a group may be only a fragment of its pathway.
The model names genes by KEGG entries, such as hpys:HPSA20_0213. These are probably homologs, not this organism's own genes.

reaction | equation | compartment | EC | gene rule | PMID
rxn30643_c: Complex_II | Succinate + Q ⇌ Fumarate + QH2 | cytosol | 1.3.5.1 | hpys:HPSA20_0213 or hhe:HH_1813 or hef:HPF16_0197 or hpyr:K747_09610 | -
rxn33856_c: Fumarate Hydratase | L-Malate ⇌ H2O + Fumarate | cytosol | 4.2.1.2 | hpo:HMPREF4655_21515 | -
rxn05815_c: (S)-Malate:(acceptor) oxidoreductase | L-Malate + A ⇌ Oxaloacetate + AH2 | cytosol | 1.1.5.4 | hpo:HMPREF4655_20315 | -
rxn34204_c: Citrate Synthase | H2O + Acetyl-CoA + Oxaloacetate → CoA + H+ + Citrate | cytosol | 2.3.3.1, 2.3.3.16, 2.3.3.3 | hpp:HPP12_0022 | -
rxn33231_c: Aconitate Hydratase | Citrate ⇌ H2O + cis-Aconitate | cytosol | 4.2.1.3, 4.2.1.4 | hpb:HELPY_0585 | -
rxn34304_c: Aconitate Hydratase, Cytoplasmic, Putative / Citrate Hydro-Lyase/Aconitase, Putative | cis-Aconitate + H2O ⇌ Isocitrate | cytosol | 4.2.1.3 | hpb:HELPY_0585 | -
rxn32171_c: Isocitrate:Nadp+ Oxidoreductase | Isocitrate + NADP ⇌ NADPH + H+ + Oxalosuccinate | cytosol | 1.1.1.42 | hpb:HELPY_0025 | -
rxn25051_c: IDH (ambiguous) | Oxalosuccinate + H+ → CO2 + 2-Oxoglutarate | cytosol | 1.1.1.42, 4.1.1.- | hpb:HELPY_0025 | -